A KEGG organism pathway
Organism: Helicobacter pylori Shi169 (Prokaryotes > Bacteria > Campylobacterota > Helicobacter)
Projected from a reference pathway through KEGG orthologs, so not all of it need apply to this organism.
Only part of this genome's gene assignments is listed here.

Genes:
- HPSH169_00055: argininosuccinate synthase [K00566; EC 2.8.1.13]
- mnmA (HPSH169_06625): tRNA-specific 2-thiouridylase MnmA [K00566; EC 2.8.1.13]
- HPSH169_04105: molybdopterin converting factor, subunit 2 [K03635; EC 2.8.1.12]
- moaC (HPSH169_04095): molybdenum cofactor biosynthesis protein MoaC [K03637; EC 4.6.1.17]
- moaA (HPSH169_03940): molybdenum cofactor biosynthesis protein A [K03639; EC 4.1.99.22]
- mogA (HPSH169_04100): molybdenum cofactor biosynthesis protein MogA [K03831; EC 2.7.7.75]
- HPSH169_01270: cysteine desulfurase [K04487; EC 2.8.1.7]

Name of this pathway: Sulfur relay system - Helicobacter pylori Shi169
KEGG pathway hhq04122
Class: Genetic Information Processing > Folding, sorting and degradation

Ubiquitin and ubiquitin-like proteins (Ubls) are signalling messengers that control many cellular functions, such as cell proliferation, apoptosis, and DNA repair. It is suggested that Ub-protein modification evolved from prokaryotic sulfurtransfer systems. Molybdenum cofactor (Moco) and thiamin are sulfur-containing cofactors whose biosynthesis includes a key sulfur transfer step that uses unique sulfur carrier proteins, MoaD and ThiS. Ubiquitin, MoaD, and ThiS are all structurally related proteins whose C-termini are activated through adenylation by homologous E1-like enzymes. s2T biosynthesis may share similar chemistry with Moco and thiamin synthesis. In Saccharomyces cerevisiae, Urm1 and Uba4 function as part of a ubl protein conjugation system, though they have sequence homology to bacterial sulfur-transfer enzymes and the ability to function in sulfur transfer.
